Folate Metabolism in an organism or community that the file does not name
Subsystem of model (opencobra/cobratoolbox), a genome-scale metabolic model of an organism or community that the file does not name. It holds 7 reactions.
The model file names no subsystems; reactions are grouped by the subsystem or pathway that their identifiers have in BiGG, VMH, KEGG or MetaCyc, so a group may be only a fragment of its pathway.

- 10-Formyltetrahydrofolate + H2O -> formate + H+ + 5,6,7,8-Tetrahydrofolate. Formyltetrahydrofolate deformylase (EC 3.5.1.10), no gene assigned.
- Glycine + NAD+ + 5,6,7,8-Tetrahydrofolate -> CO2 + 5,10-Methylenetetrahydrofolate + NADH + Ammonium. Glycine Cleavage System (EC 1.4.4.2, 1.8.1.4, 2.1.2.10), no gene assigned.
- 5,10-Methylenetetrahydrofolate + NADP+ -> H+ + 5,10-Methenyltetrahydrofolate + NADPH. Methylenetetrahydrofolate dehydrogenase (NADP) (EC 1.5.1.5), no gene assigned.
- H2O + 5,10-Methenyltetrahydrofolate -> 10-Formyltetrahydrofolate. Methenyltetrahydrofolate cyclohydrolase (EC 1.5.1.15, 3.5.4.9), no gene assigned.
- 10-Formyltetrahydrofolate -> H2O + 5,10-Methenyltetrahydrofolate. Methenyltetrahydrofolate cyclohydrolase (EC 1.5.1.15, 3.5.4.9), no gene assigned.
- H+ + 5,10-Methenyltetrahydrofolate + NADPH -> 5,10-Methylenetetrahydrofolate + NADP+. Methylenetetrahydrofolate dehydrogenase (NADP) (EC 1.5.1.5), no gene assigned.
- H+ + 5,10-Methylenetetrahydrofolate + NADH -> 5-Methyltetrahydrofolate + NAD+. 5,10-methylenetetrahydrofolate reductase (NADH) (EC 1.5.1.20), no gene assigned.